L-isoleucine degradation I in an organism or community that the file does not name
Subsystem of GCA_000156175.1 (dienerlab/2026_strain_course), a genome-scale metabolic model of an organism or community that the file does not name. It holds 3 reactions and 1 gene.

1. L-Leucine:2-oxoglutarate aminotransferase, EC 2.6.1.42
   2-Oxoglutarate + L-Leucine <-> L-Glutamate + 4MOP  (cytosol)
   Genes: GG692711_1_118

2. L-Valine:2-oxoglutarate aminotransferase, EC 2.6.1.42
   2-Oxoglutarate + L-Valine <-> L-Glutamate + 3-Methyl-2-oxobutanoate  (cytosol)
   Genes: GG692711_1_118

3. L-Isoleucine:2-oxoglutarate aminotransferase, EC 2.6.1.42
   2-Oxoglutarate + L-Isoleucine <-> L-Glutamate + 3MOP  (cytosol)
   Genes: GG692711_1_118